# Biosynthesis of nucleotide sugars - Helicobacter pylori F16
KEGG pathway hef01250
Organism: Helicobacter pylori F16 (Prokaryotes > Bacteria > Campylobacterota > Helicobacter)
The steps and any description are KEGG's general ones. This genome's genes are matched to them by orthology.
Class: Pathway map

## UDP-MurNAc biosynthesis, Fru-6P => UDP-MurNAc (module M00995, complete in this genome)
1) D-Fructose 6-phosphate => D-Glucosamine 6-phosphate. L-Glutamine + D-Fructose 6-phosphate <=> L-Glutamate + D-Glucosamine 6-phosphate (R00768, EC 2.6.1.16). Catalysed by glutamine---fructose-6-phosphate transaminase (isomerizing): glmS (HPF16_1426).
2) D-Glucosamine 6-phosphate => alpha-D-Glucosamine 1-phosphate. alpha-D-Glucosamine 1-phosphate <=> D-Glucosamine 6-phosphate (R02060, EC 5.4.2.10). Catalysed by phosphoglucosamine mutase: glmM (HPF16_0087).
3) alpha-D-Glucosamine 1-phosphate => N-Acetyl-alpha-D-glucosamine 1-phosphate. Acetyl-CoA + alpha-D-Glucosamine 1-phosphate <=> CoA + N-Acetyl-alpha-D-glucosamine 1-phosphate (R05332, EC 2.3.1.157). Catalysed by bifunctional UDP-N-acetylglucosamine pyrophosphorylase / glucosamine-1-phosphate N-acetyltransferase: glmU (HPF16_0694).
4) N-Acetyl-alpha-D-glucosamine 1-phosphate => UDP-N-acetyl-alpha-D-glucosamine. UTP + N-Acetyl-alpha-D-glucosamine 1-phosphate <=> Diphosphate + UDP-N-acetyl-alpha-D-glucosamine (R00416, EC 2.7.7.23). Catalysed by bifunctional UDP-N-acetylglucosamine pyrophosphorylase / glucosamine-1-phosphate N-acetyltransferase: glmU.
5) UDP-N-acetyl-alpha-D-glucosamine => UDP-N-acetyl-3-(1-carboxyvinyl)-D-glucosamine. Phosphoenolpyruvate + UDP-N-acetyl-alpha-D-glucosamine <=> UDP-N-acetyl-3-(1-carboxyvinyl)-D-glucosamine + Orthophosphate (R00660, EC 2.5.1.7). Catalysed by UDP-N-acetylglucosamine 1-carboxyvinyltransferase: murA (HPF16_0657).
6) UDP-N-acetyl-3-(1-carboxyvinyl)-D-glucosamine => UDP-N-acetylmuramate. UDP-N-acetylmuramate + NAD+ <=> UDP-N-acetyl-3-(1-carboxyvinyl)-D-glucosamine + NADH + H+ (R03191, EC 1.3.1.98). Catalysed by UDP-N-acetylmuramate dehydrogenase: murB (HPF16_1316). Alternatively: UDP-N-acetylmuramate + NADP+ <=> UDP-N-acetyl-3-(1-carboxyvinyl)-D-glucosamine + NADPH + H+ (R03192, EC 1.3.1.98). Catalysed by UDP-N-acetylmuramate dehydrogenase: murB.

## CMP-Pse5Ac7Ac biosynthesis, UDP-GlcNAc => CMP-Pse5Ac7Ac (module M01007, complete in this genome)
1) UDP-N-acetyl-alpha-D-glucosamine => UDP-2-acetamido-2,6-dideoxy-beta-L-arabino-hexos-4-ulose. UDP-N-acetyl-alpha-D-glucosamine <=> UDP-2-acetamido-2,6-dideoxy-beta-L-arabino-hexos-4-ulose + H2O (R09697, EC 4.2.1.115). Catalysed by UDP-N-acetylglucosamine 4,6-dehydratase: flmA (HPF16_0521).
2) UDP-2-acetamido-2,6-dideoxy-beta-L-arabino-hexos-4-ulose => UDP-4-amino-4,6-dideoxy-N-acetyl-beta-L-altrosamine. UDP-4-amino-4,6-dideoxy-N-acetyl-beta-L-altrosamine + 2-Oxoglutarate <=> UDP-2-acetamido-2,6-dideoxy-beta-L-arabino-hexos-4-ulose + L-Glutamate (R09825, EC 2.6.1.92). Catalysed by UDP-4-amino-4,6-dideoxy-L-N-acetyl-beta-L-altrosamine transaminase: HPF16_1032.
3) UDP-4-amino-4,6-dideoxy-N-acetyl-beta-L-altrosamine => UDP-2,4-bis(acetamido)-2,4,6-trideoxy-beta-L-altropyranose. UDP-4-amino-4,6-dideoxy-N-acetyl-beta-L-altrosamine + Acetyl-CoA <=> UDP-2,4-bis(acetamido)-2,4,6-trideoxy-beta-L-altropyranose + CoA (R09842, EC 2.3.1.202). Catalysed by UDP-4-amino-4,6-dideoxy-N-acetyl-beta-L-altrosamine N-acetyltransferase: flaG-1 (HPF16_0335).
4) UDP-2,4-bis(acetamido)-2,4,6-trideoxy-beta-L-altropyranose => 2,4-Bis(acetamido)-2,4,6-trideoxy-beta-L-altropyranose. UDP-2,4-bis(acetamido)-2,4,6-trideoxy-beta-L-altropyranose + H2O <=> 2,4-Bis(acetamido)-2,4,6-trideoxy-beta-L-altropyranose + UDP (R09834, EC 3.6.1.57). Catalysed by UDP-2,4-diacetamido-2,4,6-trideoxy-beta-L-altropyranose hydrolase: neuA-2 (HPF16_0334).
5) 2,4-Bis(acetamido)-2,4,6-trideoxy-beta-L-altropyranose => Pseudaminic acid. 2,4-Bis(acetamido)-2,4,6-trideoxy-beta-L-altropyranose + Phosphoenolpyruvate + H2O <=> Pseudaminic acid + Orthophosphate (R09841, EC 2.5.1.97). Catalysed by pseudaminic acid synthase: neuB (HPF16_0186).
6) Pseudaminic acid => CMP-pseudaminic acid. Pseudaminic acid + CTP <=> CMP-pseudaminic acid + Diphosphate (R09843, EC 2.7.7.81). Catalysed by pseudaminic acid cytidylyltransferase: neuA (HPF16_0333).

## ADP-LDmanHep biosynthesis, sedoheptulose-7P => ADP-LDmanHep (module M00064, complete in this genome)
1) Sedoheptulose 7-phosphate <=> D-glycero-beta-D-manno-Heptose 7-phosphate (R05645, EC 5.3.1.28). Catalysed by D-sedoheptulose 7-phosphate isomerase: gmhA (HPF16_0507).
2) D-glycero-beta-D-manno-Heptose 7-phosphate => D-glycero-beta-D-manno-Heptose 1,7-bisphosphate. ATP + D-glycero-beta-D-manno-Heptose 7-phosphate <=> ADP + D-glycero-beta-D-manno-Heptose 1,7-bisphosphate (R05646, EC 2.7.1.167). Catalysed by D-beta-D-heptose 7-phosphate kinase / D-beta-D-heptose 1-phosphate adenosyltransferase: waaE (HPF16_0506).
3) D-glycero-beta-D-manno-Heptose 1,7-bisphosphate => D-glycero-beta-D-manno-Heptose 1-phosphate. D-glycero-beta-D-manno-Heptose 1,7-bisphosphate + H2O <=> D-glycero-beta-D-manno-Heptose 1-phosphate + Orthophosphate (R05647, EC 3.1.3.82). Catalysed by D-glycero-D-manno-heptose 1,7-bisphosphate phosphatase: HPF16_0504.
4) D-glycero-beta-D-manno-Heptose 1-phosphate => ADP-D-glycero-beta-D-manno-heptose. ATP + D-glycero-beta-D-manno-Heptose 1-phosphate <=> Diphosphate + ADP-D-glycero-beta-D-manno-heptose (R05644, EC 2.7.7.70). Catalysed by D-beta-D-heptose 7-phosphate kinase / D-beta-D-heptose 1-phosphate adenosyltransferase: waaE.
5) ADP-D-glycero-beta-D-manno-heptose <=> ADP-L-glycero-beta-D-manno-heptose (R05176, EC 5.1.3.20). Catalysed by ADP-L-glycero-D-manno-heptose 6-epimerase: gmhD (HPF16_0505).

## CMP-KDO biosynthesis, ribulose-5P => CMP-KDO (module M00063, complete in this genome)
1) D-Ribulose 5-phosphate => D-Arabinose 5-phosphate. D-Arabinose 5-phosphate <=> D-Ribulose 5-phosphate (R01530, EC 5.3.1.13). Catalysed by arabinose-5-phosphate isomerase: HPF16_1324.
2) D-Arabinose 5-phosphate => 3-Deoxy-D-manno-octulosonate 8-phosphate. 3-Deoxy-D-manno-octulosonate 8-phosphate + Orthophosphate <=> Phosphoenolpyruvate + D-Arabinose 5-phosphate + H2O (R03254, EC 2.5.1.55). Catalysed by 2-dehydro-3-deoxyphosphooctonate aldolase (KDO 8-P synthase): kdsA (HPF16_0003).
3) 3-Deoxy-D-manno-octulosonate 8-phosphate => 3-Deoxy-D-manno-octulosonate. 3-Deoxy-D-manno-octulosonate 8-phosphate + H2O <=> 3-Deoxy-D-manno-octulosonate + Orthophosphate (R03350, EC 3.1.3.45). Catalysed by 3-deoxy-D-manno-octulosonate 8-phosphate phosphatase (KDO 8-P phosphatase): HPF16_1484.
4) 3-Deoxy-D-manno-octulosonate => CMP-3-deoxy-D-manno-octulosonate. CTP + 3-Deoxy-D-manno-octulosonate <=> Diphosphate + CMP-3-deoxy-D-manno-octulosonate (R03351, EC 2.7.7.38). Catalysed by 3-deoxy-manno-octulosonate cytidylyltransferase (CMP-KDO synthetase): kdsB (HPF16_0238).

## UDP-Glc biosynthesis, Glc => UDP-Glc (module M00549, complete in this genome)
1) alpha-D-Glucose => alpha-D-Glucose 6-phosphate. ATP + alpha-D-Glucose <=> ADP + alpha-D-Glucose 6-phosphate (R01786, EC 2.7.1.2). Catalysed by glucokinase: glk (HPF16_1045).
2) alpha-D-Glucose 6-phosphate => D-Glucose 1-phosphate. D-Glucose 1-phosphate <=> alpha-D-Glucose 6-phosphate (R00959, EC 5.4.2.2). Catalysed by phosphomannomutase / phosphoglucomutase: algC (HPF16_1210).
3) D-Glucose 1-phosphate => UDP-glucose. UTP + D-Glucose 1-phosphate <=> Diphosphate + UDP-glucose (R00289, EC 2.7.7.9). Catalysed by UTP--glucose-1-phosphate uridylyltransferase: galU (HPF16_0655).

## GDP-L-Fuc biosynthesis, GDP-Man => GDP-L-Fuc (module M01016, complete in this genome)
1) GDP-mannose => GDP-4-dehydro-6-deoxy-D-mannose. GDP-mannose <=> GDP-4-dehydro-6-deoxy-D-mannose + H2O (R00888, EC 4.2.1.47). Catalysed by GDPmannose 4,6-dehydratase: gmd (HPF16_1278).
2) GDP-4-dehydro-6-deoxy-D-mannose => GDP-L-fucose. GDP-L-fucose + NADP+ <=> GDP-4-dehydro-6-deoxy-D-mannose + NADPH + H+ (R05692, EC 1.1.1.271). Catalysed by GDP-L-fucose synthase: nolK (HPF16_1277).

## GDP-D-Rha4N biosynthesis, Fru-6P => GDP-D-Rha4N (module M01006, partly present)
1) D-Fructose 6-phosphate <=> D-Mannose 6-phosphate. Reaction R00772. No gene is listed for this step.
2) D-Mannose 6-phosphate <=> D-Mannose 1-phosphate (R01818, EC 5.4.2.8). Catalysed by phosphomannomutase / phosphoglucomutase: algC.
3) D-Mannose 1-phosphate => GDP-mannose. GTP + D-Mannose 1-phosphate <=> Diphosphate + GDP-mannose (R00885, EC 2.7.7.13). Catalysed by mannose-1-phosphate guanylyltransferase: algA (HPF16_1279).
4) GDP-mannose => GDP-4-dehydro-6-deoxy-D-mannose. Reaction R00888 (gmd), as in step 1 of module M01016.
5) GDP-4-dehydro-6-deoxy-D-mannose => GDP-4-amino-4,6-dideoxy-alpha-D-mannose. Reaction R10460. No gene is listed for this step.

## GDP-DDmanHep biosynthesis, sedoheptulose-7P => GDP-DDmanHep (module M01028, partly present)
1) Sedoheptulose 7-phosphate <=> D-glycero-alpha-D-manno-Heptose 7-phosphate (R09769, EC 5.3.1.28). Catalysed by D-sedoheptulose 7-phosphate isomerase: gmhA.
2) D-glycero-alpha-D-manno-Heptose 7-phosphate => D-glycero-alpha-D-manno-Heptose 1,7-bisphosphate. Reaction R09770. No gene is listed for this step.
3) D-glycero-alpha-D-manno-Heptose 1,7-bisphosphate => D-glycero-alpha-D-manno-Heptose 1-phosphate. D-glycero-alpha-D-manno-Heptose 1,7-bisphosphate + H2O <=> D-glycero-alpha-D-manno-Heptose 1-phosphate + Orthophosphate (R09771, EC 3.1.3.83). Catalysed by D-glycero-D-manno-heptose 1,7-bisphosphate phosphatase: HPF16_0504.
4) D-glycero-alpha-D-manno-Heptose 1-phosphate => GDP-D-glycero-alpha-D-manno-heptose. Reaction R09772. No gene is listed for this step.

## Further reactions
UDP-N-acetyl-2-amino-2-deoxy-D-glucuronate => UDP-2-acetamido-2-deoxy-alpha-D-ribo-hex-3-uluronate. UDP-N-acetyl-2-amino-2-deoxy-D-glucuronate + NAD+ <=> UDP-2-acetamido-2-deoxy-alpha-D-ribo-hex-3-uluronate + NADH + H+ (R10140, EC 1.1.1.335). Catalysed by UDP-N-acetyl-2-amino-2-deoxyglucuronate dehydrogenase: wbpB (HPF16_0688).
UDP-glucose <=> UDP-alpha-D-galactose (R00291, EC 5.1.3.2). Catalysed by UDP-glucose 4-epimerase: galE (HPF16_1037).
alpha-D-Glucose 6-phosphate <=> D-Fructose 6-phosphate (R13199, EC 5.3.1.9). Catalysed by glucose-6-phosphate isomerase: pgi (HPF16_1106).

## Modules complete in this genome
CMP-KDO biosynthesis, ribulose-5P => CMP-KDO (M00063)
ADP-LDmanHep biosynthesis, sedoheptulose-7P => ADP-LDmanHep (M00064)
UDP-Glc biosynthesis, Glc => UDP-Glc (M00549)
UDP-GlcNAc biosynthesis, prokaryotes, Fru-6P => UDP-GlcNAc (M00909)
UDP-MurNAc biosynthesis, Fru-6P => UDP-MurNAc (M00995)
GDP-L-Fuc biosynthesis, GDP-Man => GDP-L-Fuc (M01016)
CMP-Pse5Ac7Ac biosynthesis, UDP-GlcNAc => CMP-Pse5Ac7Ac (M01007)
